AGORA2 Staphylococcus aureus A9719: Pentose phosphate pathway
Organism: Staphylococcus aureus A9719
20 reactions and 18 genes.

reaction | equation | compartment | EC | gene rule | PMID
Deoxyribokinase | ATP + 2-deoxy-D-ribose -> 2-deoxy-D-ribose 5-phosphate(2-) + ADP + proton | cytosol | 2.7.1.15 | SAMG_RS14150 | -
2-Deoxy-D-ribose-5-phosphate acetaldehyde-lyase | 2-deoxy-D-ribose 5-phosphate(2-) <-> Acetaldehyde + Glyceraldehyde 3-phosphate | cytosol | 4.1.2.4 | SAMG_RS11090 | -
Transaldolase | Glyceraldehyde 3-phosphate + Sedoheptulose 7-phosphate <-> D-Erythrose 4-phosphate + D-Fructose 6-phosphate | cytosol | 2.2.1.2 | 553588.3.1015_41.peg | -
Sedoheptulose 1,7-bisphosphate D-glyceraldehyde-3-phosphate-lyase | Sedoheptulose 1,7-bisphosphate <-> Dihydroxyacetone phosphate + D-Erythrose 4-phosphate | cytosol | 4.1.2.13 | SAMG_RS18080 or SAMG_RS08405 | -
Transketolase | D-Erythrose 4-phosphate + D-xylulose 5-phosphate(2-) <-> D-Fructose 6-phosphate + Glyceraldehyde 3-phosphate | cytosol | 2.2.1.1 | 553588.3.804_42.peg | -
Transketolase | alpha-D-Ribose 5-phosphate + D-xylulose 5-phosphate(2-) <-> Glyceraldehyde 3-phosphate + Sedoheptulose 7-phosphate | cytosol | 2.2.1.1 | 553588.3.804_42.peg | -
ATPSedoheptulose 7-phosphate 1-phosphotransferase | ATP + Sedoheptulose 7-phosphate -> ADP + proton + Sedoheptulose 1,7-bisphosphate | cytosol | 2.7.1.11 | SAMG_RS17625 | -
2-Deoxy-D-Ribose 1-Phosphate 1, 5-Phosphomutase Ec:5.4.2.7 | 2-Deoxy-D-ribose 1-phosphate <-> 2-deoxy-D-ribose 5-phosphate(2-) | cytosol | 5.4.2.7 | SAMG_RS13515 | -
glucose 6-phosphate dehydrogenase | D-Glucose 6-phosphate + Nicotinamide adenine dinucleotide phosphate -> 6-phospho-D-glucono-1,5-lactone + proton + Nicotinamide adenine dinucleotide phosphate - reduced | cytosol | - | SAMG_RS07785 | -
6-Phosphogluconolactonase | 6-phospho-D-glucono-1,5-lactone + Water -> 6-Phospho-D-gluconate + proton | cytosol | 3.1.1.31 | 553588.3.1354_32.peg | -
Phosphogluconate Dehydrogenase | 6-Phospho-D-gluconate + Nicotinamide adenine dinucleotide phosphate -> Carbon dioxide + Nicotinamide adenine dinucleotide phosphate - reduced + D-ribulose 5-phosphate(2-) | cytosol | 1.1.1.351, 1.1.1.44 | 553588.3.406_18.peg | -
Ribulose 5-Phosphate 3-Epimerase | D-ribulose 5-phosphate(2-) <-> D-xylulose 5-phosphate(2-) | cytosol | 5.1.3.1 | SAMG_RS06600 | -
Ribose-5-Phosphate Isomerase | alpha-D-Ribose 5-phosphate <-> D-ribulose 5-phosphate(2-) | cytosol | 5.3.1.6 | SAMG_RS19220 | -
gluconokinase | ATP + D-gluconate -> 6-Phospho-D-gluconate + ADP + proton | cytosol | 2.7.1.12 | SAMG_RS18410 | -
Phosphopentomutase | alpha-D-Ribose 1-phosphate <-> alpha-D-Ribose 5-phosphate | cytosol | 5.4.2.-, 5.4.2.2, 5.4.2.7 | SAMG_RS13515 | -
Phosphoribosylpyrophosphate Synthetase | ATP + alpha-D-Ribose 5-phosphate <-> AMP + proton + 5-Phospho-alpha-D-ribose 1-diphosphate | cytosol | 2.7.6.1 | SAMG_RS11980 | -
Ribokinase | ATP + D-ribose -> ADP + proton + alpha-D-Ribose 5-phosphate | cytosol | 2.7.1.15 | SAMG_RS14150 | -
D-Ribulokinase | ATP + D-ribulose -> ADP + proton + D-ribulose 5-phosphate(2-) | cytosol | 2.7.1.47 | SAMG_RS09995 | -
L-ribulokinase (L-ribulose) | ATP + L-Ribulose -> ADP + proton + L-Ribulose 5-phosphate | cytosol | 2.7.1.16 | SAMG_RS09995 | -
Xylitol Dehydrogenase (D-Xyulose-Forming) | Nicotinamide adenine dinucleotide + xylitol <-> proton + Nicotinamide adenine dinucleotide - reduced + D-xylulose | cytosol | 1.1.1.9 | SAMG_RS14070 or SAMG_RS14090 | -